Pantothenate and CoA biosynthesis - Bacillus thuringiensis Bt407
KEGG pathway btg00770
Organism: Bacillus thuringiensis Bt407 (Prokaryotes > Bacteria > Bacilli > Bacillus)
Projected from a reference pathway through KEGG orthologs, so not all of it need apply to this organism.
Class: Metabolism > Metabolism of cofactors and vitamins

## Pantothenate biosynthesis, valine/L-aspartate => pantothenate (module M00119, complete in this genome)
1) L-Valine <=> 3-Methyl-2-oxobutanoic acid. L-Valine + 2-Oxoglutarate <=> 3-Methyl-2-oxobutanoic acid + L-Glutamate (R01214, EC 2.6.1.42). Catalysed by branched-chain amino acid aminotransferase: ilvE1 (BTB_c14380), ilvE2 (BTB_c18270).
2) 3-Methyl-2-oxobutanoic acid => 2-Dehydropantoate. 5,10-Methylenetetrahydrofolate + 3-Methyl-2-oxobutanoic acid + H2O <=> Tetrahydrofolate + 2-Dehydropantoate (R01226, EC 2.1.2.11). Catalysed by 3-methyl-2-oxobutanoate hydroxymethyltransferase: panB (BTB_c15800).
3) 2-Dehydropantoate <=> (R)-Pantoate. (R)-Pantoate + NADP+ <=> 2-Dehydropantoate + NADPH + H+ (R02472, EC 1.1.1.169). Catalysed by 2-dehydropantoate 2-reductase: panE1 (BTB_c18560), panE2 (BTB_c40480).
4) New starting compound: L-Aspartate => beta-Alanine. L-Aspartate <=> beta-Alanine + CO2 (R00489, EC 4.1.1.11). Catalysed by aspartate 1-decarboxylase: panD (BTB_c15820).
5) (R)-Pantoate + beta-Alanine => Pantothenate. ATP + (R)-Pantoate + beta-Alanine <=> AMP + Diphosphate + Pantothenate (R02473, EC 6.3.2.1). Catalysed by pantoate--beta-alanine ligase: panC (BTB_c15810).

## Coenzyme A biosynthesis, pantothenate => CoA (module M00120, complete in this genome)
1) Pantothenate => D-4'-Phosphopantothenate. ATP + Pantothenate <=> ADP + D-4'-Phosphopantothenate (R03018, EC 2.7.1.33). Catalysed by type III pantothenate kinase: coaX (BTB_c00740); type II pantothenate kinase: coaW (BTB_c30190).
2) D-4'-Phosphopantothenate => (R)-4'-Phosphopantothenoyl-L-cysteine. CTP + D-4'-Phosphopantothenate + L-Cysteine <=> CMP + Diphosphate + (R)-4'-Phosphopantothenoyl-L-cysteine (R04231, EC 6.3.2.5). Catalysed by phosphopantothenoylcysteine decarboxylase / phosphopantothenate---cysteine ligase: coaBC (BTB_c39950).
3) (R)-4'-Phosphopantothenoyl-L-cysteine => Pantetheine 4'-phosphate. (R)-4'-Phosphopantothenoyl-L-cysteine <=> Pantetheine 4'-phosphate + CO2 (R03269, EC 4.1.1.36). Catalysed by phosphopantothenoylcysteine decarboxylase / phosphopantothenate---cysteine ligase: coaBC.
4) Pantetheine 4'-phosphate <=> Dephospho-CoA. ATP + Pantetheine 4'-phosphate <=> Diphosphate + Dephospho-CoA (R03035, EC 2.7.7.3). Catalysed by pantetheine-phosphate adenylyltransferase: coaD (BTB_c40570).
5) Dephospho-CoA => CoA. ATP + Dephospho-CoA <=> ADP + CoA (R00130, EC 2.7.1.24). Catalysed by dephospho-CoA kinase: coaE (BTB_c47350).

## Further reactions
* 3-Aminopropanal => beta-Alanine. 3-Aminopropanal + NAD+ + H2O <=> beta-Alanine + NADH + H+ (R00904, EC 1.2.1.3). Catalysed by aldehyde dehydrogenase (NAD+): ywdH (BTB_c13290), dhaS1 (BTB_c29500), dhaS2 (BTB_c36300).
* CoA + Apo-[acyl-carrier protein] => Acyl-carrier protein + Adenosine 3',5'-bisphosphate. CoA + Apo-[acyl-carrier protein] <=> Adenosine 3',5'-bisphosphate + Acyl-carrier protein (R01625, EC 2.7.8.7, 2.7.8.-). Catalysed by holo-[acyl-carrier protein] synthase: acpS (BTB_c02650); 4'-phosphopantetheinyl transferase: BTB_c23910, sfp (BTB_c25360).
* Pyruvate => (S)-2-Acetolactate. (S)-2-Acetolactate + CO2 <=> 2 Pyruvate (R00226, EC 2.2.1.6). Catalysed by acetolactate synthase I/II/III large subunit: alsS (BTB_c09510), ilvB1 (BTB_c14390), ilvB2 (BTB_c18280); acetolactate synthase I/III small subunit: ilvH (BTB_c14400), BTB_c18290.
* (S)-2-Acetolactate => (R)-2,3-Dihydroxy-3-methylbutanoate. (R)-2,3-Dihydroxy-3-methylbutanoate + NADP+ <=> (S)-2-Acetolactate + NADPH + H+ (R04439, EC 1.1.1.86). Catalysed by ketol-acid reductoisomerase: ilvC1 (BTB_c14410), ilvC2 (BTB_c18300).
* (R)-2,3-Dihydroxy-3-methylbutanoate => 3-Methyl-2-oxobutanoic acid. (R)-2,3-Dihydroxy-3-methylbutanoate <=> 3-Methyl-2-oxobutanoic acid + H2O (R04441, EC 4.2.1.9). Catalysed by dihydroxy-acid dehydratase: ilvD (BTB_c18310).
* Pantetheine => Pantetheine 4'-phosphate. ATP + Pantetheine <=> ADP + Pantetheine 4'-phosphate (R02971, EC 2.7.1.33). Catalysed by type III pantothenate kinase: coaX; type II pantothenate kinase: coaW.
* N-((R)-Pantothenoyl)-L-cysteine => (R)-4'-Phosphopantothenoyl-L-cysteine. ATP + N-((R)-Pantothenoyl)-L-cysteine <=> ADP + (R)-4'-Phosphopantothenoyl-L-cysteine (R04391, EC 2.7.1.33). Catalysed by type III pantothenate kinase: coaX; type II pantothenate kinase: coaW.

## Modules complete in this genome
* Valine/isoleucine biosynthesis, pyruvate => valine / 2-oxobutanoate => isoleucine (M00019)
* Pantothenate biosynthesis, valine/L-aspartate => pantothenate (M00119)
* Coenzyme A biosynthesis, pantothenate => CoA (M00120)
